Folate biosynthesis in Chlamydia trachomatis L1/224
Subsystem of Path2Models BMID000000142792, a genome-scale metabolic model of Chlamydia trachomatis L1/224. It holds 13 reactions and 6 genes.
The model assigns no subsystems; reactions are grouped by the KEGG pathway of their KEGG reaction, so a group may be only a fragment of its pathway. Arrows are two-way because the pipeline did not curate directions.

- H(+) + NADH(2-) + folate <=> dihydrofolate(2-) + NAD(+) in the intracellular. dihydrofolate:NAD+ oxidoreductase (EC 1.5.1.3), encoded by L1224_00643.
- H(+) + NADH(2-) + dihydrofolate(2-) <=> (6S)-5,6,7,8-tetrahydrofolate + NAD(+) in the intracellular. 5,6,7,8-tetrahydrofolate:NAD+ oxidoreductase (EC 1.5.1.3), encoded by L1224_00643.
- 2 H(+) + 2 NADH(2-) + folate <=> (6S)-5,6,7,8-tetrahydrofolate + 2 NAD(+) in the intracellular. 5,6,7,8-tetrahydrofolate:NAD+ oxidoreductase (EC 1.5.1.3), encoded by L1224_00643.
- H(+) + dihydrofolate(2-) + NADPH <=> NADP(+) + (6S)-5,6,7,8-tetrahydrofolate in the intracellular. 5,6,7,8-tetrahydrofolate:NADP+ oxidoreductase (EC 1.5.1.3), encoded by L1224_00643 or MetaCyc_GJU4_645_MONOMER.
- H(+) + NADPH + folate <=> dihydrofolate(2-) + NADP(+) in the intracellular. dihydrofolate:NADP+ oxidoreductase (EC 1.5.1.3), encoded by L1224_00643.
- H(+) + dihydrofolate(2-) + ADP + phosphate <=> ATP + L-glutamate + 7,8-dihydropteroate in the intracellular. 7,8-dihydropteroate:L-glutamate ligase (ADP-forming) (EC 6.3.2.12, 6.3.2.17), no gene assigned.
- 2-Amino-4-hydroxy-6-hydroxymethyl-7,8-dihydropteridine diphosphate + 4-aminobenzoate <=> diphosphate(3-) + 7,8-dihydropteroate in the intracellular. 2-amino-4-hydroxy-6-hydroxymethyl-7,8-dihydropteridine-diphosphate:4-aminobenzoate 2-amino-4-hydroxydihydropteridine-6-methenyltransferase (EC 2.5.1.15), encoded by L1224_00644.
- H2O + 7,8-dihydropteroate <=> 4-aminobenzoate + 2-amino-6-(hydroxymethyl)-7,8-dihydropteridin-4-ol in the intracellular. 2-amino-4-hydroxy-6-hydroxymethyl-7,8-dihydropteridine:4-aminobenzoate 2-amino-4-hydroxydihydropteridine-6-methenyltransferase (EC 2.5.1.15), encoded by L1224_00644.
- H(+) + 2-Amino-4-hydroxy-6-hydroxymethyl-7,8-dihydropteridine diphosphate + AMP <=> ATP + 2-amino-6-(hydroxymethyl)-7,8-dihydropteridin-4-ol in the intracellular. ATP:2-amino-4-hydroxy-6-hydroxymethyl-7,8-dihydropteridine 6'-pyrophosphotransferase (EC 2.7.6.3), encoded by L1224_00644 or MetaCyc_GJU4_646_MONOMER.
- 7,8-dihydroneopterin <=> glycolaldehyde + 2-amino-6-(hydroxymethyl)-7,8-dihydropteridin-4-ol in the intracellular. 2-amino-4-hydroxy-6-(D-erythro-1,2,3-trihydroxypropyl)-7,8-dihydropteridine glycolaldehyde-lyase (EC 4.1.2.25), encoded by L1224_00645 or MetaCyc_GJU4_647_MONOMER.
- H2O + 7,8-dihydroneopterin 3'-triphosphate(4-) <=> H(+) + diphosphate(3-) + 7,8-dihydroneopterin 3'-phosphate(2-) in the intracellular. R04638 (EC 3.6.1.-, 3.6.1.n4), no gene assigned.
- phosphate + 7,8-dihydroneopterin <=> 7,8-dihydroneopterin 3'-phosphate(2-) + H2O in the intracellular. R04621 (EC 3.6.1.-), no gene assigned.
- 2 H(+) + 2 NADPH + folate <=> 2 NADP(+) + (6S)-5,6,7,8-tetrahydrofolate in the intracellular. 5,6,7,8-tetrahydrofolate:NADP+ oxidoreductase (EC 1.5.1.3), encoded by L1224_00643.

Genes: L1224_00643, MetaCyc_GJU4_645_MONOMER, L1224_00644, MetaCyc_GJU4_646_MONOMER, L1224_00645, MetaCyc_GJU4_647_MONOMER